Carbon metabolism - Salmonella enterica subsp. enterica serovar 4,[5],12:i:- 08-1736
KEGG pathway seen01200
Organism: Salmonella enterica subsp. enterica serovar 4,[5],12:i:- 08-1736 (Prokaryotes > Bacteria > Enterobacteria > Salmonella)
Derived from the reference map by orthology, which does not show that the pathway is active here.
Class: Pathway map

Carbon metabolism is the most basic aspect of life. This map presents an overall view of central carbon metabolism, where the number of carbons is shown for each compound denoted by a circle, excluding a cofactor (CoA, CoM, THF, or THMPT) that is replaced by an asterisk. The map contains carbon utilization pathways of glycolysis (map00010), pentose phosphate pathway (map00030), and citrate cycle (map00020), and six known carbon fixation pathways (map00710 and map00720) as well as some pathways of methane metabolism (map00680). The six carbon fixation pathways are: (1) reductive pentose phosphate cycle (Calvin cycle) in plants and cyanobacteria that perform oxygenic photosynthesis, (2) reductive citrate cycle in photosynthetic green sulfur bacteria and some chemolithoautotrophs, (3) 3-hydroxypropionate bi-cycle in photosynthetic green nonsulfur bacteria, two variants of 4-hydroxybutyrate pathways in Crenarchaeota called (4) hydroxypropionate-hydroxybutyrate cycle and (5) dicarboxylate-hydroxybutyrate cycle, and (6) reductive acetyl-CoA pathway in methanogenic bacteria.

Pentose phosphate pathway (Pentose phosphate cycle) (module M00004, complete in this genome)
1) beta-D-Glucose 6-phosphate => D-Glucono-1,5-lactone 6-phosphate. beta-D-Glucose 6-phosphate + NADP+ <=> D-Glucono-1,5-lactone 6-phosphate + NADPH + H+ (R02736, EC 1.1.1.363, 1.1.1.49). Catalysed by glucose-6-phosphate 1-dehydrogenase: SE451236_15375. Alternatively: beta-D-Glucose 6-phosphate + NAD+ <=> D-Glucono-1,5-lactone 6-phosphate + NADH + H+ (R10907, EC 1.1.1.363). Catalysed by glucose-6-phosphate 1-dehydrogenase: SE451236_15375.
2) D-Glucono-1,5-lactone 6-phosphate => 6-Phospho-D-gluconate. D-Glucono-1,5-lactone 6-phosphate + H2O <=> 6-Phospho-D-gluconate (R02035, EC 3.1.1.31). Catalysed by 6-phosphogluconolactonase: SE451236_09955.
3) 6-Phospho-D-gluconate => D-Ribulose 5-phosphate. 6-Phospho-D-gluconate + NADP+ <=> D-Ribulose 5-phosphate + CO2 + NADPH + H+ (R01528, EC 1.1.1.44). Catalysed by 6-phosphogluconate dehydrogenase: SE451236_16615. Alternatively: 6-Phospho-D-gluconate + NAD+ <=> D-Ribulose 5-phosphate + CO2 + NADH + H+ (R10221, EC 1.1.1.343). Catalysed by 6-phosphogluconate dehydrogenase: SE451236_16615.
4) D-Ribulose 5-phosphate <=> D-Xylulose 5-phosphate (R01529, EC 5.1.3.1). Catalysed by ribulose-phosphate 3-epimerase: SE451236_00490, SE451236_03490.
5) From the product of step 3: D-Ribulose 5-phosphate <=> D-Ribose 5-phosphate. D-Ribose 5-phosphate <=> D-Ribulose 5-phosphate (R01056, EC 5.3.1.6). Catalysed by ribose 5-phosphate isomerase A: SE451236_21425.
6) D-Ribose 5-phosphate + D-Xylulose 5-phosphate <=> Sedoheptulose 7-phosphate + D-Glyceraldehyde 3-phosphate. Sedoheptulose 7-phosphate + D-Glyceraldehyde 3-phosphate <=> D-Ribose 5-phosphate + D-Xylulose 5-phosphate (R01641, EC 2.2.1.1). Catalysed by transketolase: SE451236_17895, SE451236_17900, SE451236_18595, SE451236_21495.
7) Sedoheptulose 7-phosphate + D-Glyceraldehyde 3-phosphate <=> D-Erythrose 4-phosphate + D-Fructose 6-phosphate (R08575, EC 2.2.1.2). Catalysed by transaldolase: SE451236_06045, SE451236_18590.
8) D-Erythrose 4-phosphate + D-Xylulose 5-phosphate <=> D-Fructose 6-phosphate + D-Glyceraldehyde 3-phosphate. D-Fructose 6-phosphate + D-Glyceraldehyde 3-phosphate <=> D-Erythrose 4-phosphate + D-Xylulose 5-phosphate (R01067, EC 2.2.1.1). Catalysed by transketolase: SE451236_17895, SE451236_17900, SE451236_18595, SE451236_21495.
9) D-Fructose 6-phosphate <=> alpha-D-Glucose 6-phosphate. alpha-D-Glucose 6-phosphate <=> D-Fructose 6-phosphate (R13199, EC 5.3.1.9). Catalysed by glucose-6-phosphate isomerase: pgi (SE451236_04140).
10) alpha-D-Glucose 6-phosphate <=> beta-D-Glucose 6-phosphate (R02739, EC 5.3.1.9). Catalysed by glucose-6-phosphate isomerase: pgi.

Glycolysis (Embden-Meyerhof pathway), glucose => pyruvate (module M00001, complete in this genome)
1) alpha-D-Glucose => alpha-D-Glucose 6-phosphate. ATP + alpha-D-Glucose <=> ADP + alpha-D-Glucose 6-phosphate (R01786, EC 2.7.1.2). Catalysed by glucokinase: glk (SE451236_18230).
2) alpha-D-Glucose 6-phosphate <=> D-Fructose 6-phosphate. Reaction R13199 (pgi), as in step 9 of module M00004.
3) D-Fructose 6-phosphate => D-Fructose 1,6-bisphosphate. ATP + D-Fructose 6-phosphate <=> ADP + D-Fructose 1,6-bisphosphate (R00756, EC 2.7.1.11). Catalysed by 6-phosphofructokinase 1: SE451236_00580; 6-phosphofructokinase 2: SE451236_12500.
4) D-Fructose 1,6-bisphosphate <=> Glycerone phosphate + D-Glyceraldehyde 3-phosphate (R01068, EC 4.1.2.13). Catalysed by fructose-bisphosphate aldolase, class II: SE451236_21455; fructose-bisphosphate aldolase, class I: SE451236_16905.
5) Glycerone phosphate <=> D-Glyceraldehyde 3-phosphate. D-Glyceraldehyde 3-phosphate <=> Glycerone phosphate (R01015, EC 5.3.1.1). Catalysed by triosephosphate isomerase (TIM): SE451236_00485.
6) D-Glyceraldehyde 3-phosphate <=> 3-Phospho-D-glyceroyl phosphate. D-Glyceraldehyde 3-phosphate + Orthophosphate + NAD+ <=> 3-Phospho-D-glyceroyl phosphate + NADH + H+ (R01061, EC 1.2.1.12). Catalysed by glyceraldehyde 3-phosphate dehydrogenase (phosphorylating): SE451236_12315.
7) 3-Phospho-D-glyceroyl phosphate <=> 3-Phospho-D-glycerate. ATP + 3-Phospho-D-glycerate <=> ADP + 3-Phospho-D-glyceroyl phosphate (R01512, EC 2.7.2.3). Catalysed by phosphoglycerate kinase: SE451236_21460.
8) 3-Phospho-D-glycerate <=> 2-Phospho-D-glycerate. 2-Phospho-D-glycerate <=> 3-Phospho-D-glycerate (R01518, EC 5.4.2.11, 5.4.2.12). Catalysed by 2,3-bisphosphoglycerate-dependent phosphoglycerate mutase: gpmA (SE451236_09890); 2,3-bisphosphoglycerate-independent phosphoglycerate mutase: SE451236_02400; 2,3-bisphosphoglycerate-dependent phosphoglycerate mutase: SE451236_05945.
9) 2-Phospho-D-glycerate <=> Phosphoenolpyruvate. 2-Phospho-D-glycerate <=> Phosphoenolpyruvate + H2O (R00658, EC 4.2.1.11). Catalysed by enolase 1/2/3: eno (SE451236_20855).
10) Phosphoenolpyruvate => Pyruvate. ATP + Pyruvate <=> ADP + Phosphoenolpyruvate (R00200, EC 2.7.1.40). Catalysed by pyruvate kinase: SE451236_12755, SE451236_15385.

Citrate cycle (TCA cycle, Krebs cycle) (module M00009, complete in this genome)
1) Acetyl-CoA + Oxaloacetate <=> Citrate. Citrate + CoA <=> Acetyl-CoA + H2O + Oxaloacetate (R00351, EC 2.3.3.1, 2.3.3.5). Catalysed by citrate synthase: gltA (SE451236_09675); 2-methylcitrate synthase: SE451236_07855.
2) Citrate => Isocitrate. Citrate <=> cis-Aconitate + H2O (R01325, EC 4.2.1.3). Catalysed by aconitate hydratase: SE451236_14495; aconitate hydratase 2 / 2-methylisocitrate dehydratase: SE451236_06810. Then: Isocitrate <=> cis-Aconitate + H2O (R01900, EC 4.2.1.3). Catalysed by aconitate hydratase: SE451236_14495; aconitate hydratase 2 / 2-methylisocitrate dehydratase: SE451236_06810. Alternatively: Citrate <=> Isocitrate (R01324, EC 4.2.1.3). Catalysed by aconitate hydratase: SE451236_14495; aconitate hydratase 2 / 2-methylisocitrate dehydratase: SE451236_06810.
3) Isocitrate => 2-Oxoglutarate. Isocitrate + NADP+ <=> Oxalosuccinate + NADPH + H+ (R01899, EC 1.1.1.42). Catalysed by isocitrate dehydrogenase: SE451236_12055. Then: Oxalosuccinate <=> 2-Oxoglutarate + CO2 (R00268, EC 1.1.1.42). Catalysed by isocitrate dehydrogenase: SE451236_12055. Alternatively: Isocitrate + NADP+ <=> 2-Oxoglutarate + CO2 + NADPH + H+ (R00267, EC 1.1.1.42). Catalysed by isocitrate dehydrogenase: SE451236_12055.
4) 2-Oxoglutarate + Enzyme N6-(lipoyl)lysine => [Dihydrolipoyllysine-residue succinyltransferase] S-succinyldihydrolipoyllysine. 2-Oxoglutarate + Thiamin diphosphate <=> 3-Carboxy-1-hydroxypropyl-ThPP + CO2 (R00621, EC 1.2.4.2). Catalysed by 2-oxoglutarate dehydrogenase E1 component: SE451236_09700. Then: 3-Carboxy-1-hydroxypropyl-ThPP + Enzyme N6-(lipoyl)lysine <=> [Dihydrolipoyllysine-residue succinyltransferase] S-succinyldihydrolipoyllysine + Thiamin diphosphate (R03316, EC 1.2.4.2). Catalysed by 2-oxoglutarate dehydrogenase E1 component: SE451236_09700. Alternatively: 2-Oxoglutarate + Enzyme N6-(lipoyl)lysine <=> [Dihydrolipoyllysine-residue succinyltransferase] S-succinyldihydrolipoyllysine + CO2 (R01700, EC 1.2.4.2). Catalysed by 2-oxoglutarate dehydrogenase E1 component: SE451236_09700.
5) [Dihydrolipoyllysine-residue succinyltransferase] S-succinyldihydrolipoyllysine => Succinyl-CoA + Enzyme N6-(dihydrolipoyl)lysine. Succinyl-CoA + Enzyme N6-(dihydrolipoyl)lysine <=> CoA + [Dihydrolipoyllysine-residue succinyltransferase] S-succinyldihydrolipoyllysine (R02570, EC 2.3.1.61). Catalysed by 2-oxoglutarate dehydrogenase E2 component (dihydrolipoamide succinyltransferase): SE451236_09705.
6) Enzyme N6-(dihydrolipoyl)lysine => Enzyme N6-(lipoyl)lysine. Enzyme N6-(dihydrolipoyl)lysine + NAD+ <=> Enzyme N6-(lipoyl)lysine + NADH + H+ (R07618, EC 1.8.1.4). Catalysed by dihydrolipoyl dehydrogenase: SE451236_06790.
7) Succinyl-CoA <=> Succinate. ATP + Succinate + CoA <=> ADP + Orthophosphate + Succinyl-CoA (R00405, EC 6.2.1.5). Catalysed by succinyl-CoA synthetase alpha subunit: SE451236_09715; succinyl-CoA synthetase beta subunit: sucC (SE451236_09710).
8) Succinate <=> Fumarate. Quinone + Succinate <=> Hydroquinone + Fumarate (R02164, EC 1.3.5.1). Catalysed by succinate dehydrogenase flavoprotein subunit: sdhA (SE451236_09690); succinate dehydrogenase iron-sulfur subunit: sdhB (SE451236_09695); succinate dehydrogenase cytochrome b subunit: sdhC (SE451236_09680); succinate dehydrogenase membrane anchor subunit: sdhD (SE451236_09685); succinate dehydrogenase flavoprotein subunit: SE451236_04750; succinate dehydrogenase iron-sulfur subunit: SE451236_04745; succinate dehydrogenase subunit C: SE451236_04740; succinate dehydrogenase subunit D: SE451236_04735.
9) Fumarate <=> (S)-Malate. (S)-Malate <=> Fumarate + H2O (R01082, EC 4.2.1.2). Catalysed by fumarate hydratase, class I: SE451236_04545, SE451236_13205; fumarate hydratase subunit alpha: SE451236_09840; fumarate hydratase subunit beta: SE451236_09835; fumarate hydratase, class II: fumC (SE451236_13210).
10) (S)-Malate <=> Oxaloacetate. (S)-Malate + NAD+ <=> Oxaloacetate + NADH + H+ (R00342, EC 1.1.1.37). Catalysed by malate dehydrogenase: SE451236_22910.

Methylcitrate cycle (module M00982, complete in this genome)
1) Oxaloacetate + Propanoyl-CoA <=> 2-Methylcitrate. 2-Methylcitrate + CoA <=> Propanoyl-CoA + Oxaloacetate + H2O (R00931, EC 2.3.3.5). Catalysed by 2-methylcitrate synthase: SE451236_07855.
2) 2-Methylcitrate => 2-Methyl-trans-aconitate. Reaction R11263. No gene is listed for this step.
3) 2-Methyl-trans-aconitate => (Z)-But-2-ene-1,2,3-tricarboxylate. Reaction R11264. No gene is listed for this step.
  Alternative to steps 2-3: 2-Methylcitrate => (Z)-But-2-ene-1,2,3-tricarboxylate. 2-Methylcitrate <=> (Z)-But-2-ene-1,2,3-tricarboxylate + H2O (R04424, EC 4.2.1.79). Catalysed by 2-methylcitrate dehydratase: prpD (SE451236_07860).
4) (Z)-But-2-ene-1,2,3-tricarboxylate <=> (2S,3R)-3-Hydroxybutane-1,2,3-tricarboxylate. (2S,3R)-3-Hydroxybutane-1,2,3-tricarboxylate <=> (Z)-But-2-ene-1,2,3-tricarboxylate + H2O (R04425, EC 4.2.1.99). Catalysed by aconitate hydratase 2 / 2-methylisocitrate dehydratase: SE451236_06810; aconitate hydratase A / 2-methylisocitrate dehydratase: SE451236_14495.
5) (2S,3R)-3-Hydroxybutane-1,2,3-tricarboxylate <=> Succinate. (2S,3R)-3-Hydroxybutane-1,2,3-tricarboxylate <=> Pyruvate + Succinate (R00409, EC 4.1.3.30). Catalysed by isocitrate/methylisocitrate lyase: SE451236_03950; methylisocitrate lyase: prpB (SE451236_07850).
6) Succinate <=> Fumarate. Reaction R02164 (sdhA, sdhB, sdhC, sdhD, SE451236_04750, SE451236_04745, SE451236_04740, SE451236_04735), as in step 8 of module M00009.
7) Fumarate <=> (S)-Malate. Reaction R01082 (SE451236_04545, SE451236_13205, SE451236_09840, SE451236_09835, fumC), as in step 9 of module M00009.
8) (S)-Malate <=> Oxaloacetate. Reaction R00342 (SE451236_22910), as in step 10 of module M00009.

Glyoxylate cycle (module M00012, complete in this genome)
1) Acetyl-CoA + Oxaloacetate <=> Citrate. Reaction R00351 (gltA, SE451236_07855), as in step 1 of module M00009.
2) Citrate => cis-Aconitate. Reaction R01325 (SE451236_14495, SE451236_06810), as in step 2 of module M00009.
3) cis-Aconitate => Isocitrate. Reaction R01900 (SE451236_14495, SE451236_06810), as in step 2 of module M00009.
4) Isocitrate => Glyoxylate. Isocitrate <=> Succinate + Glyoxylate (R00479, EC 4.1.3.1). Catalysed by isocitrate/methylisocitrate lyase: SE451236_03950.
5) Acetyl-CoA + Glyoxylate <=> (S)-Malate. (S)-Malate + CoA <=> Acetyl-CoA + H2O + Glyoxylate (R00472, EC 2.3.3.9). Catalysed by malate synthase: SE451236_03945.
6) (S)-Malate <=> Oxaloacetate. Reaction R00342 (SE451236_22910), as in step 10 of module M00009.

Entner-Doudoroff pathway, glucose-6P => glyceraldehyde-3P + pyruvate (module M00008, complete in this genome)
1) beta-D-Glucose 6-phosphate => D-Glucono-1,5-lactone 6-phosphate. Reaction R02736 (SE451236_15375), as in step 1 of module M00004.
2) D-Glucono-1,5-lactone 6-phosphate => 6-Phospho-D-gluconate. Reaction R02035 (SE451236_09955), as in step 2 of module M00004.
3) 6-Phospho-D-gluconate => 2-Dehydro-3-deoxy-6-phospho-D-gluconate. 6-Phospho-D-gluconate <=> 2-Dehydro-3-deoxy-6-phospho-D-gluconate + H2O (R02036, EC 4.2.1.12). Catalysed by phosphogluconate dehydratase: SE451236_15370.
4) 2-Dehydro-3-deoxy-6-phospho-D-gluconate <=> D-Glyceraldehyde 3-phosphate + Pyruvate (R05605, EC 4.1.2.14). Catalysed by 2-dehydro-3-deoxyphosphogluconate aldolase / (4S)-4-hydroxy-2-oxoglutarate aldolase: SE451236_15365.

Glycine cleavage system (module M00621, complete in this genome)
1) Glycine + Lipoylprotein <=> [Protein]-S8-aminomethyldihydrolipoyllysine + CO2 (R03425, EC 1.4.4.2). Catalysed by glycine cleavage system P protein (glycine dehydrogenase): SE451236_21375.
2) [Protein]-S8-aminomethyldihydrolipoyllysine + Tetrahydrofolate <=> Dihydrolipoylprotein + 5,10-Methylenetetrahydrofolate + Ammonia (R04125, EC 2.1.2.10). Catalysed by glycine cleavage system T protein (aminomethyltransferase): gcvT (SE451236_21385).
3) Dihydrolipoylprotein => Lipoylprotein. Dihydrolipoylprotein + NAD+ <=> Lipoylprotein + NADH + H+ (R03815, EC 1.8.1.4). Catalysed by dihydrolipoyl dehydrogenase: SE451236_06790.
4) From the substrate of step 2: Glycine + Tetrahydrofolate => Ammonia + 5,10-Methylenetetrahydrofolate. Glycine + Tetrahydrofolate + NAD+ <=> 5,10-Methylenetetrahydrofolate + Ammonia + CO2 + NADH + H+ (R01221, EC 1.4.1.27). Catalysed by glycine cleavage system P protein (glycine dehydrogenase): SE451236_21375; dihydrolipoyl dehydrogenase: SE451236_06790; glycine cleavage system T protein (aminomethyltransferase): gcvT; glycine cleavage system H protein: SE451236_21380.

Serine biosynthesis, glycerate-3P => serine (module M00020, complete in this genome)
1) 3-Phospho-D-glycerate => 3-Phosphonooxypyruvate. 3-Phospho-D-glycerate + NAD+ <=> 3-Phosphonooxypyruvate + NADH + H+ (R01513, EC 1.1.1.95). Catalysed by D-3-phosphoglycerate dehydrogenase / 2-oxoglutarate reductase: SE451236_21420.
2) 3-Phosphonooxypyruvate => O-Phospho-L-serine. O-Phospho-L-serine + 2-Oxoglutarate <=> 3-Phosphonooxypyruvate + L-Glutamate (R04173, EC 2.6.1.52). Catalysed by phosphoserine aminotransferase: SE451236_10720.
3) O-Phospho-L-serine => L-Serine. O-Phospho-L-serine + H2O <=> L-Serine + Orthophosphate (R00582, EC 3.1.3.3). Catalysed by phosphoserine phosphatase: SE451236_05910.

Pyruvate oxidation, pyruvate => acetyl-CoA (module M00307, complete in this genome)
1) Pyruvate + Thiamin diphosphate => 2-(alpha-Hydroxyethyl)thiamine diphosphate. Pyruvate + Thiamin diphosphate <=> 2-(alpha-Hydroxyethyl)thiamine diphosphate + CO2 (R00014, EC 1.2.4.1). Catalysed by pyruvate dehydrogenase E1 component: aceE (SE451236_06780).
2) 2-(alpha-Hydroxyethyl)thiamine diphosphate + Enzyme N6-(lipoyl)lysine <=> [Dihydrolipoyllysine-residue acetyltransferase] S-acetyldihydrolipoyllysine + Thiamin diphosphate (R03270, EC 1.2.4.1). Catalysed by pyruvate dehydrogenase E1 component: aceE.
3) [Dihydrolipoyllysine-residue acetyltransferase] S-acetyldihydrolipoyllysine => Acetyl-CoA + Enzyme N6-(dihydrolipoyl)lysine. Acetyl-CoA + Enzyme N6-(dihydrolipoyl)lysine <=> CoA + [Dihydrolipoyllysine-residue acetyltransferase] S-acetyldihydrolipoyllysine (R02569, EC 2.3.1.12). Catalysed by pyruvate dehydrogenase E2 component (dihydrolipoyllysine-residue acetyltransferase): aceF (SE451236_06785).
  Alternative to steps 1-3: Pyruvate => Acetyl-CoA. Pyruvate + CoA + NAD+ <=> Acetyl-CoA + CO2 + NADH + H+ (R00209, EC 1.2.1.104). Catalysed by pyruvate dehydrogenase E1 component: aceE; dihydrolipoyl dehydrogenase: SE451236_06790; pyruvate dehydrogenase E2 component (dihydrolipoyllysine-residue acetyltransferase): aceF. Alternatively: 2 Reduced ferredoxin + Acetyl-CoA + CO2 + 2 H+ <=> 2 Oxidized ferredoxin + Pyruvate + CoA (R01196, EC 1.2.7.1). Catalysed by pyruvate-ferredoxin/flavodoxin oxidoreductase: SE451236_14170. Alternatively: Pyruvate + CoA + Oxidized flavodoxin <=> Acetyl-CoA + CO2 + Reduced flavodoxin (R10866, EC 1.2.8.1). Catalysed by pyruvate-ferredoxin/flavodoxin oxidoreductase: SE451236_14170.
4) Enzyme N6-(dihydrolipoyl)lysine => Enzyme N6-(lipoyl)lysine. Reaction R07618 (SE451236_06790), as in step 6 of module M00009.

Cysteine biosynthesis, serine => cysteine (module M00021, complete in this genome)
1) L-Serine => O-Acetyl-L-serine. L-Serine + Acetyl-CoA <=> O-Acetyl-L-serine + CoA (R00586, EC 2.3.1.30). Catalysed by serine O-acetyltransferase: cysE (SE451236_02425).
2) O-Acetyl-L-serine + Hydrogen sulfide => L-Cysteine. O-Acetyl-L-serine + Hydrogen sulfide <=> L-Cysteine + Acetate (R00897, EC 2.5.1.47). Catalysed by cysteine synthase: SE451236_08315, SE451236_18370.

Phosphate acetyltransferase-acetate kinase pathway, acetyl-CoA => acetate (module M00579, complete in this genome)
1) Acetyl-CoA <=> Acetyl phosphate. Acetyl-CoA + Orthophosphate <=> CoA + Acetyl phosphate (R00230, EC 2.3.1.8). Catalysed by phosphate acetyltransferase: SE451236_17885.
2) Acetyl phosphate <=> Acetate. ATP + Acetate <=> ADP + Acetyl phosphate (R00315, EC 2.7.2.1). Catalysed by acetate kinase: SE451236_17880.

Reductive pentose phosphate cycle (Calvin cycle) (module M00165, partly present)
1) CO2 + D-Ribulose 1,5-bisphosphate => 3-Phospho-D-glycerate. Reaction R00024. No gene is listed for this step.
2) 3-Phospho-D-glycerate <=> 3-Phospho-D-glyceroyl phosphate. Reaction R01512 (SE451236_21460), as in step 7 of module M00001.
3) 3-Phospho-D-glyceroyl phosphate <=> D-Glyceraldehyde 3-phosphate. Reaction R01061 (SE451236_12315), as in step 6 of module M00001.
4) D-Glyceraldehyde 3-phosphate <=> Glycerone phosphate. Reaction R01015 (SE451236_00485), as in step 5 of module M00001.
5) D-Glyceraldehyde 3-phosphate + Glycerone phosphate <=> D-Fructose 1,6-bisphosphate. Reaction R01068 (SE451236_21455, SE451236_16905), as in step 4 of module M00001.
6) D-Fructose 1,6-bisphosphate => D-Fructose 6-phosphate. D-Fructose 1,6-bisphosphate + H2O <=> D-Fructose 6-phosphate + Orthophosphate (R00762, EC 3.1.3.11). Catalysed by fructose-1,6-bisphosphatase II: SE451236_00465; fructose-1,6-bisphosphatase I: SE451236_05105.
7) D-Fructose 6-phosphate + D-Glyceraldehyde 3-phosphate <=> D-Erythrose 4-phosphate + D-Xylulose 5-phosphate. Reaction R01067 (SE451236_17895, SE451236_17900, SE451236_18595, SE451236_21495), as in step 8 of module M00004.
8) D-Erythrose 4-phosphate + Glycerone phosphate => Sedoheptulose 1,7-bisphosphate. Sedoheptulose 1,7-bisphosphate <=> Glycerone phosphate + D-Erythrose 4-phosphate (R01829, EC 4.1.2.13). Catalysed by fructose-bisphosphate aldolase, class II: SE451236_21455; fructose-bisphosphate aldolase, class I: SE451236_16905.
9) From the product of step 7: D-Erythrose 4-phosphate + D-Fructose 6-phosphate <=> Sedoheptulose 7-phosphate + D-Glyceraldehyde 3-phosphate. Reaction R08575 (SE451236_06045, SE451236_18590), as in step 7 of module M00004.
10) From the product of step 8: Sedoheptulose 1,7-bisphosphate => Sedoheptulose 7-phosphate. Reaction R01845. No gene is listed for this step.
11) Sedoheptulose 7-phosphate + D-Glyceraldehyde 3-phosphate <=> D-Ribose 5-phosphate + D-Xylulose 5-phosphate. Reaction R01641 (SE451236_17895, SE451236_17900, SE451236_18595, SE451236_21495), as in step 6 of module M00004.
12) D-Ribose 5-phosphate <=> D-Ribulose 5-phosphate. Reaction R01056 (SE451236_21425), as in step 5 of module M00004.
13) From the product of step 11: D-Xylulose 5-phosphate <=> D-Ribulose 5-phosphate. Reaction R01529 (SE451236_00490, SE451236_03490), as in step 4 of module M00004.
14) D-Ribulose 5-phosphate => D-Ribulose 1,5-bisphosphate. ATP + D-Ribulose 5-phosphate <=> ADP + D-Ribulose 1,5-bisphosphate (R01523, EC 2.7.1.19). Catalysed by phosphoribulokinase: SE451236_03585.

Dicarboxylate-hydroxybutyrate cycle (module M00374, partly present)
1) Acetyl-CoA <=> Pyruvate. Reaction R01196 (SE451236_14170), as in the alternative to steps 1-3 of module M00307.
2) Pyruvate => Phosphoenolpyruvate. ATP + Pyruvate + H2O <=> AMP + Phosphoenolpyruvate + Orthophosphate (R00199, EC 2.7.9.2). Catalysed by pyruvate, water dikinase: SE451236_12615.
3) Phosphoenolpyruvate => Oxaloacetate. Orthophosphate + Oxaloacetate <=> H2O + Phosphoenolpyruvate + CO2 (R00345, EC 4.1.1.31). Catalysed by phosphoenolpyruvate carboxylase: SE451236_00290.
4) Oxaloacetate <=> (S)-Malate. Reaction R00342 (SE451236_22910), as in step 10 of module M00009.
5) (S)-Malate <=> Fumarate. Reaction R01082 (SE451236_04545, SE451236_13205, SE451236_09840, SE451236_09835, fumC), as in step 9 of module M00009.
6) Fumarate <=> Succinate. Reaction R02164 (sdhA, sdhB, sdhC, sdhD, SE451236_04750, SE451236_04745, SE451236_04740, SE451236_04735), as in step 8 of module M00009.
7) Succinate <=> Succinyl-CoA. Reaction R00405 (SE451236_09715, sucC), as in step 7 of module M00009.
8) Succinyl-CoA => Succinate semialdehyde. Reaction R09280. No gene is listed for this step.
9) Succinate semialdehyde <=> 4-Hydroxybutanoic acid. Reaction R09281. No gene is listed for this step.
10) 4-Hydroxybutanoic acid => 4-Hydroxybutyryl-CoA. Reaction R09279. No gene is listed for this step.
11) 4-Hydroxybutyryl-CoA <=> Crotonoyl-CoA. Reaction R10782. No gene is listed for this step.
12) Crotonoyl-CoA <=> (S)-3-Hydroxybutanoyl-CoA. (S)-3-Hydroxybutanoyl-CoA <=> Crotonoyl-CoA + H2O (R03026, EC 4.2.1.17). Catalysed by 3-hydroxyacyl-CoA dehydrogenase / enoyl-CoA hydratase / 3-hydroxybutyryl-CoA epimerase: fadJ (SE451236_18145); 3-hydroxyacyl-CoA dehydrogenase / enoyl-CoA hydratase / 3-hydroxybutyryl-CoA epimerase / enoyl-CoA isomerase: fadB (SE451236_00985).
13) (S)-3-Hydroxybutanoyl-CoA <=> Acetoacetyl-CoA. (S)-3-Hydroxybutanoyl-CoA + NAD+ <=> Acetoacetyl-CoA + NADH + H+ (R01975, EC 1.1.1.35). Catalysed by 3-hydroxyacyl-CoA dehydrogenase / enoyl-CoA hydratase / 3-hydroxybutyryl-CoA epimerase: fadJ; 3-hydroxyacyl-CoA dehydrogenase / enoyl-CoA hydratase / 3-hydroxybutyryl-CoA epimerase / enoyl-CoA isomerase: fadB.
14) Acetoacetyl-CoA <=> Acetyl-CoA. 2 Acetyl-CoA <=> CoA + Acetoacetyl-CoA (R00238, EC 2.3.1.9). Catalysed by acetyl-CoA C-acetyltransferase: SE451236_21195.

Further reactions
  Acetyl-CoA => Malonyl-CoA. ATP + Acetyl-CoA + HCO3- <=> ADP + Orthophosphate + Malonyl-CoA (R00742, EC 6.4.1.2). Catalysed by acetyl-CoA carboxylase, biotin carboxylase subunit: SE451236_23020; acetyl-CoA carboxylase carboxyl transferase subunit alpha: SE451236_07180; acetyl-CoA carboxylase carboxyl transferase subunit beta: SE451236_18035; acetyl-CoA carboxylase biotin carboxyl carrier protein: SE451236_23015.
  3-Hydroxypropionyl-CoA => Propenoyl-CoA. 3-Hydroxypropionyl-CoA <=> Propenoyl-CoA + H2O (R03045, EC 4.2.1.17). Catalysed by 3-hydroxyacyl-CoA dehydrogenase / enoyl-CoA hydratase / 3-hydroxybutyryl-CoA epimerase: fadJ; 3-hydroxyacyl-CoA dehydrogenase / enoyl-CoA hydratase / 3-hydroxybutyryl-CoA epimerase / enoyl-CoA isomerase: fadB.
  3-Methylfumaryl-CoA => (3S)-Citramalyl-CoA. 3-Methylfumaryl-CoA + H2O <=> (3S)-Citramalyl-CoA (R09282, EC 4.2.1.153). Catalysed by 3-methylfumaryl-CoA hydratase: SE451236_10320.
  Hydrogen peroxide => Oxygen. 2 Hydrogen peroxide <=> Oxygen + 2 H2O (R00009, EC 1.11.1.6). Catalysed by catalase: katE (SE451236_12460).
  Glycine => L-Serine. 5,10-Methylenetetrahydrofolate + Glycine + H2O <=> Tetrahydrofolate + L-Serine (R00945, EC 2.1.2.1). Catalysed by glycine hydroxymethyltransferase: glyA (SE451236_19000).
  (S)-Malate <=> Pyruvate. (S)-Malate + NAD+ <=> Pyruvate + CO2 + NADH + H+ (R00214, EC 1.1.1.38). Catalysed by malate dehydrogenase (oxaloacetate-decarboxylating): SE451236_13735.
  Acetate => Acetyl-CoA. ATP + Acetate + CoA <=> AMP + Diphosphate + Acetyl-CoA (R00235, EC 6.2.1.1). Catalysed by acetyl-CoA synthetase: SE451236_04410.
  CO2 => Formate. CO2 + Hydrogen <=> Formate (R12754, EC 1.17.98.5). Catalysed by formate dehydrogenase (hydrogenase) / hydrogen-dependent carbon dioxide reductase: SE451236_04455, SE451236_04460.
  10-Formyltetrahydrofolate => 5,10-Methenyltetrahydrofolate. 5,10-Methenyltetrahydrofolate + H2O <=> 10-Formyltetrahydrofolate + H+ (R01655, EC 3.5.4.9). Catalysed by methylenetetrahydrofolate dehydrogenase (NADP+) / methenyltetrahydrofolate cyclohydrolase: SE451236_08735.
  5,10-Methenyltetrahydrofolate => 5,10-Methylenetetrahydrofolate. 5,10-Methylenetetrahydrofolate + NADP+ <=> 5,10-Methenyltetrahydrofolate + NADPH (R01220, EC 1.5.1.5). Catalysed by methylenetetrahydrofolate dehydrogenase (NADP+) / methenyltetrahydrofolate cyclohydrolase: SE451236_08735.
  5,10-Methylenetetrahydrofolate => 5-Methyltetrahydrofolate. 5-Methyltetrahydrofolate + NAD+ <=> 5,10-Methylenetetrahydrofolate + NADH + H+ (R07168, EC 1.5.1.54). Catalysed by methylenetetrahydrofolate reductase (NADH): metF (SE451236_00355).
  3-Oxopropanoate => Acetyl-CoA. 3-Oxopropanoate + CoA + NAD+ <=> Acetyl-CoA + CO2 + NADH + H+ (R00705, EC 1.2.1.18, 1.2.1.27). Catalysed by malonate-semialdehyde dehydrogenase (acetylating) / methylmalonate-semialdehyde dehydrogenase: SE451236_05145.
  3-Oxopropanoate => Acetyl-CoA. 3-Oxopropanoate + CoA + NADP+ <=> Acetyl-CoA + CO2 + NADPH + H+ (R00706, EC 1.2.1.18). Catalysed by malonate-semialdehyde dehydrogenase (acetylating) / methylmalonate-semialdehyde dehydrogenase: SE451236_05145.
  2-Dehydro-3-deoxy-D-gluconate => 2-Dehydro-3-deoxy-6-phospho-D-gluconate. ATP + 2-Dehydro-3-deoxy-D-gluconate <=> ADP + 2-Dehydro-3-deoxy-6-phospho-D-gluconate (R01541, EC 2.7.1.45). Catalysed by 2-dehydro-3-deoxygluconokinase: SE451236_02855.
  Oxaloacetate => Phosphoenolpyruvate. ATP + Oxaloacetate <=> ADP + Phosphoenolpyruvate + CO2 (R00341, EC 4.1.1.49). Catalysed by phosphoenolpyruvate carboxykinase (ATP): SE451236_03405.
  (S)-Malate <=> Pyruvate + CO2. (S)-Malate + NADP+ <=> Pyruvate + CO2 + NADPH + H+ (R00216, EC 1.1.1.40). Catalysed by malate dehydrogenase (oxaloacetate-decarboxylating)(NADP+): SE451236_18585.
  D-Ribose 5-phosphate <=> 5-Phospho-alpha-D-ribose 1-diphosphate. ATP + D-Ribose 5-phosphate <=> AMP + 5-Phospho-alpha-D-ribose 1-diphosphate (R01049, EC 2.7.6.1). Catalysed by ribose-phosphate pyrophosphokinase: SE451236_14840.
  2-Oxoglutarate <=> L-Glutamate. L-Glutamate + NADP+ + H2O <=> 2-Oxoglutarate + Ammonia + NADPH + H+ (R00248, EC 1.4.1.3). Catalysed by glutamate dehydrogenase (NAD(P)+): SE451236_14915.
  Succinate semialdehyde <=> 4-Hydroxybutanoic acid. 4-Hydroxybutanoic acid + NAD+ <=> Succinate semialdehyde + NADH + H+ (R01644, EC 1.1.1.61). Catalysed by 4-hydroxybutyrate dehydrogenase / sulfolactaldehyde 3-reductase: SE451236_00795.
  2-Oxoglutarate => Succinyl-CoA. 2-Oxoglutarate + CoA + NAD+ <=> Succinyl-CoA + CO2 + NADH + H+ (R08549, EC 1.2.1.105). Catalysed by 2-oxoglutarate dehydrogenase E1 component: SE451236_09700; dihydrolipoyl dehydrogenase: SE451236_06790; 2-oxoglutarate dehydrogenase E2 component (dihydrolipoamide succinyltransferase): SE451236_09705.
  alpha-D-Glucose 6-phosphate <=> beta-D-Fructose 6-phosphate (R02740, EC 5.3.1.9). Catalysed by glucose-6-phosphate isomerase: pgi.
  L-Serine => Ammonia + Pyruvate. L-Serine <=> Pyruvate + Ammonia (R00220, EC 4.3.1.17, 4.3.1.19). Catalysed by L-serine dehydratase: SE451236_15075, SE451236_17185, SE451236_20950, SE451236_22330; threonine dehydratase: SE451236_01370, SE451236_22350.
  Ammonia => Carbamoyl phosphate. ATP + Ammonia + HCO3- <=> ADP + Carbamoyl phosphate + H2O (R00150, EC 2.7.2.2). Catalysed by carbamate kinase: SE451236_05350, SE451236_08685.
  Formate => CO2. Formate + NAD+ <=> H+ + CO2 + NADH (R00519, EC 1.17.1.9). Catalysed by formate dehydrogenase major subunit: SE451236_00715, SE451236_00720; formate dehydrogenase iron-sulfur subunit: SE451236_00725; formate dehydrogenase subunit gamma: SE451236_00730.
  D-Gluconic acid => 6-Phospho-D-gluconate. ATP + D-Gluconic acid <=> ADP + 6-Phospho-D-gluconate (R01737, EC 2.7.1.12). Catalysed by gluconokinase: gntK (SE451236_03205), idnK (SE451236_05445).
  Formaldehyde => Formate. S-(Hydroxymethyl)glutathione + NAD+ <=> S-Formylglutathione + NADH + H+ (R06983, EC 1.1.1.284). Catalysed by S-(hydroxymethyl)glutathione dehydrogenase / alcohol dehydrogenase: SE451236_14045.

Modules complete in this genome
  Serine biosynthesis, glycerate-3P => serine (M00020)
  Cysteine biosynthesis, serine => cysteine (M00021)
  Citrate cycle, first carbon oxidation, oxaloacetate => 2-oxoglutarate (M00010)
  Citrate cycle, second carbon oxidation, 2-oxoglutarate => oxaloacetate (M00011)
  Glyoxylate cycle (M00012)
  Glycolysis, core module involving three-carbon compounds (M00002)
  Pentose phosphate pathway (Pentose phosphate cycle) (M00004)
  PRPP biosynthesis, ribose-5P => PRPP (M00005)
  Pentose phosphate pathway, oxidative phase, glucose-6P => ribulose-5P (M00006)
  Glycolysis (Embden-Meyerhof pathway), glucose => pyruvate (M00001)
  Pentose phosphate pathway, non-oxidative phase, fructose-6P => ribose-5P (M00007)
  Entner-Doudoroff pathway, glucose-6P => glyceraldehyde-3P + pyruvate (M00008)
  Citrate cycle (TCA cycle, Krebs cycle) (M00009)
  Glycine cleavage system (M00621)
  Phosphate acetyltransferase-acetate kinase pathway, acetyl-CoA => acetate (M00579)
  CAM (Crassulacean acid metabolism), dark (M00168)
  Pyruvate oxidation, pyruvate => acetyl-CoA (M00307)
  Methylcitrate cycle (M00982)
